Vitamins and Cofactor Biosynthesis in an organism or community that the file does not name
Subsystem of SRR9220024.asm1 (Gibbons-Lab/2021_microbiome_course_data), a genome-scale metabolic model of an organism or community that the file does not name. It holds 5 reactions and 2 genes.
The model file names no subsystems; reactions are grouped by the subsystem or pathway that their identifiers have in BiGG, VMH, KEGG or MetaCyc, so a group may be only a fragment of its pathway.

reaction | equation | compartment | EC | gene rule | PMID
Adenosylcobinamide-phosphate synthase | Adenosyl-cobyric acid + 1-Aminopropan-2-ol + ATP -> Adenosyl cobinamide + ADP + H+ + Phosphate | cytosol | 6.3.1.10 | - | -
Hydroxymethylpyrimidine kinase (CTP) | 4-Amino-5-hydroxymethyl-2-methylpyrimidine + CTP -> 4-Amino-2-methyl-5-phosphomethylpyrimidine + CDP + H+ | cytosol | - | k141_53_8 | -
Hydroxymethylpyrimidine kinase (UTP) | 4-Amino-5-hydroxymethyl-2-methylpyrimidine + UTP -> 4-Amino-2-methyl-5-phosphomethylpyrimidine + H+ + UDP | cytosol | - | k141_53_8 | -
Hydroxymethylpyrimidine kinase (GTP) | 4-Amino-5-hydroxymethyl-2-methylpyrimidine + GTP -> 4-Amino-2-methyl-5-phosphomethylpyrimidine + GDP + H+ | cytosol | - | k141_53_8 | -
Phosphopantothenate-cysteine ligase | D-4'-Phosphopantothenate + CTP + L-Cysteine -> N-((R)-4-Phosphopantothenoyl)-L-cysteine + CDP + H+ + Phosphate | cytosol | 6.3.2.5 | k141_15_329 | -